One subsystem of AGORA2 Lactobacillus reuteri lpuph, a genome-scale metabolic model of Lactobacillus reuteri lpuph, version 2.01: 19 reactions and 32 genes.
Reactions are grouped by the subsystem they have in other AGORA2 strains.

1. homoserine O-succinyltransferase, EC 2.3.1.46
   L-homoserine + Succinyl-CoA → CoA + O-Succinyl-L-homoserine  (cytoplasm)
   Genes: 863368.3.250.peg

2. 3-Mercaptolactate:NAD+ Oxidoreductase, EC 1.1.1.27
   3-Mercaptolactate + NAD+ ⇌ H+ + 3-mercaptopyruvate + NADH  (cytoplasm)
   Genes: ECQ_RS0101950 or ECQ_RS0101125 or WP_019254147.1 or ECQ_RS0109440 or ECQ_RS0105660 or ECQ_RS0109595 or WP_003669420.1 or WP_019253599.1 or WP_019254251.1 or WP_019252916.1 or ECQ_RS0110365

3. L-methionine-S-oxide reductase, reversible, EC 1.8.4.13, 1.8.4.14
   L-Methionine Sulfoxide + Reduced thioredoxin ⇌ H2O + L-methionine + Oxidized thioredoxin  (cytoplasm)
   Genes: ECQ_RS0102140

4. Methionine Adenosyltransferase, EC 2.5.1.6
   ATP + H2O + L-methionine → S-Adenosyl-L-methionine + phosphate + Diphosphate  (cytoplasm)
   Genes: ECQ_RS0107470

5. Methyltransferase, EC 2.1.1.-
   5 Methyltetrahydropteroyltri L glutamate + S-Adenosyl-L-homocysteine + H+ ⇌ S-Adenosyl-L-methionine + Tetrahydropteroyltri L glutamate  (cytoplasm)
   Genes: WP_019254089.1

6. S-adenosyl-L-methionine:S-adenosyl-L-methionine 3-amino-3-carboxypropyltransferase
   3 S-Adenosyl-L-methionine ⇌ 3 5-Methylthioadenosine + 4 H+ + Nicotianamine  (cytoplasm)
   Genes: WP_003664688.1 or ECQ_RS0101370

7. homocysteine S-methyltransferase, EC 2.1.1.10
   S-Adenosyl-L-methionine + L-homocysteine → S-Adenosyl-L-homocysteine + H+ + L-methionine  (cytoplasm)
   Genes: 863368.3.20.peg or 863368.3.21.peg

8. S-adenosylhomocysteine nucleosidase reversible, EC 3.2.2.9
   S-Adenosyl-L-homocysteine + H2O ⇌ Adenine + S-Ribosyl-L-homocysteine  (cytoplasm)
   Genes: ECQ_RS0110755 and ECQ_RS0110755

9. S-ribosylhomocysteine cleavage enzyme, EC 4.4.1.21
   S-Ribosyl-L-homocysteine → 4,5-dihydroxy-2,3-pentanedione + L-homocysteine  (cytoplasm)
   Genes: ECQ_RS0106375 or WP_003664767.1

10. Cystathionine Beta-Synthase, EC 4.2.1.22
   L-homocysteine + L-serine → L-cystathionine + H2O  (cytoplasm)
   Genes: 863368.3.1607_8.peg or 863368.3.249_5.peg

11. Cystathionine G-Lyase, EC 4.4.1.1
   L-cystathionine + H2O → 2-Oxobutanoate + L-cysteine + Ammonium  (cytoplasm)
   Genes: ECQ_RS0101655

12. Cysteine Desulfhydrase, EC 4.4.1.1
   L-cysteine + H2O → Hydrogen sulfide + Ammonium + Pyruvate  (cytoplasm)
   Genes: ECQ_RS0101655 or WP_019253000.1

13. cysteine synthase, EC 2.5.1.47
   O-Acetyl-L-serine + Hydrogen sulfide → Acetate + L-cysteine + H+  (cytoplasm)
   Genes: 863368.3.1607_8.peg or 863368.3.249_5.peg

14. cysteine synthase (Thiosulfate), EC 2.5.1.47
   O-Acetyl-L-serine + Reduced thioredoxin + thiosulfate(2-) ⇌ Acetate + L-cysteine + H+ + Sulfite + Oxidized thioredoxin  (cytoplasm)
   Genes: ECQ_RS0101370 or WP_003664688.1

15. 5-MethyltetrahydrofolateL-homocysteine S-methyltransferase, EC 2.1.1.13
   5-Methyltetrahydrofolate + L-homocysteine ⇌ H+ + L-methionine + 5,6,7,8-Tetrahydrofolate  (cytoplasm)

16. 5 methyltetrahydropteroyltriglutamate homocysteine S methyltransferase, EC 2.1.1.14
   5 Methyltetrahydropteroyltri L glutamate + L-homocysteine → L-methionine + Tetrahydropteroyltri L glutamate  (cytoplasm)
   Genes: 863368.3.1707_20.peg

17. Serine acetyltransferase (EC 2.3.1.30)
   Acetyl-CoA + L-serine → O-Acetyl-L-serine + CoA  (cytoplasm)
   Genes: 863368.3.1644_3.peg or 863368.3.1742_2.peg

18. 2-keto-4-methylthiobutyrate transamination, EC 2.6.1.5, 2.6.1.57
   2-keto-4-methylthiobutyrate + L-glutamate → 2-Oxoglutarate + L-methionine  (cytoplasm)
   Genes: ECQ_RS0106095

19. L-Serine Ammonia-Lyase Ec:4.3.1.17
   L-serine → Ammonium + Pyruvate  (cytoplasm)
   Genes: ECQ_RS0107110 and ECQ_RS0107115

Genes: WP_019254089.1, ECQ_RS0110755, WP_003664688.1, ECQ_RS0101370, ECQ_RS0101655, WP_019253000.1, 863368.3.1607_8.peg, 863368.3.249_5.peg, 863368.3.20.peg, 863368.3.21.peg, 863368.3.250.peg, ECQ_RS0101950, ECQ_RS0101125, WP_019254147.1, ECQ_RS0109440, ECQ_RS0105660, ECQ_RS0109595, WP_003669420.1, WP_019253599.1, WP_019254251.1, WP_019252916.1, ECQ_RS0110365, ECQ_RS0107470, ECQ_RS0102140, 863368.3.1707_20.peg, ECQ_RS0106375, WP_003664767.1, 863368.3.1644_3.peg, 863368.3.1742_2.peg, ECQ_RS0106095, ECQ_RS0107110, ECQ_RS0107115

Subsystem: Methionine and cysteine metabolism